Streptomycin biosynthesis in Campylobacter jejuni subsp. jejuni 00-2426
Subsystem of 1380767.3 (emmamglass/Bacterial_Pathogens_GENRE_Database), a genome-scale metabolic model of Campylobacter jejuni subsp. jejuni 00-2426. It holds 4 reactions and 4 genes.
The model file names no subsystems; reactions are grouped by the subsystem or pathway that their identifiers have in BiGG, VMH, KEGG or MetaCyc, so a group may be only a fragment of its pathway.
Gene identifiers with a prefix, such as cspf:CSF_1180, appear to be sequence matches in KEGG and can belong to other species.

1. Myo-Inositol-1(Or 4)-Monophosphatase (rxn28001_c), EC 3.1.3.25
   Inositol 3-phosphate + H2O → Phosphate + L-Inositol  (cytosol)
   Genes: cje:Cj0128c

2. myo-Inositol:NAD+ 2-oxidoreductase (rxn00879_c), EC 1.1.1.18
   NAD + L-Inositol ⇌ 2-Inosose + NADH + H+  (cytosol)
   Genes: cspf:CSF_1180

3. Dtdp-Glucose 4,6-Dehydratase (rxn33182_c), EC 4.2.1.46
   dTDPglucose → H2O + dTDP-4-oxo-6-deoxy-D-glucose  (cytosol)
   Genes: tcx:Tcr_1462

4. dTDP-4-dehydro-6-deoxy-D-glucose 3,5-epimerase (rxn02000_c), EC 5.1.3.13
   dTDP-4-oxo-6-deoxy-D-glucose ⇌ dTDP-4-oxo-L-rhamnose  (cytosol)
   Genes: cje:Cj1430c